KBase model GCF_000018945.1: Valine, leucine and isoleucine degradation
Organism: Thermotoga neapolitana DSM 4359
3 reactions and 1 gene.
The model file names no subsystems; reactions are grouped by the subsystem or pathway that their identifiers have in BiGG, VMH, KEGG or MetaCyc, so a group may be only a fragment of its pathway.

- 2-Oxoglutarate + L-Isoleucine ⇌ L-Glutamate + 3MOP in the cytosol. L-Isoleucine:2-oxoglutarate aminotransferase (EC 2.6.1.42), encoded by CTN_RS08710.
- 2-Oxoglutarate + L-Valine ⇌ L-Glutamate + 3-Methyl-2-oxobutanoate in the cytosol. L-Valine:2-oxoglutarate aminotransferase (EC 2.6.1.42, 2.6.1.6), encoded by CTN_RS08710.
- 2-Oxoglutarate + L-Leucine ⇌ L-Glutamate + 4MOP in the cytosol. L-Leucine:2-oxoglutarate aminotransferase (EC 2.6.1.42, 2.6.1.6, 2.6.1.67), encoded by CTN_RS08710.